Pathway: Carbon fixation in photosynthetic organisms - Burkholderia humptydooensis MSMB43
KEGG pathway bud00710
Organism: Burkholderia humptydooensis MSMB43 (Prokaryotes > Bacteria > Betaproteobacteria > Burkholderia)
Projected from a reference pathway through KEGG orthologs, so not all of it need apply to this organism.
Class: Metabolism > Energy metabolism

## CAM (Crassulacean acid metabolism), dark (module M00168, complete in this genome)
(1) Phosphoenolpyruvate + CO2 => Oxaloacetate. Orthophosphate + Oxaloacetate <=> H2O + Phosphoenolpyruvate + CO2 (R00345, EC 4.1.1.31). Catalysed by phosphoenolpyruvate carboxylase: AQ610_14090.
(2) Oxaloacetate => (S)-Malate. (S)-Malate + NAD+ <=> Oxaloacetate + NADH + H+ (R00342, EC 1.1.1.37). Catalysed by malate dehydrogenase: AQ610_22035.

## Reductive pentose phosphate cycle (Calvin cycle) (module M00165, partly present)
(1) CO2 + D-Ribulose 1,5-bisphosphate => 3-Phospho-D-glycerate. Reaction R00024. No gene is listed for this step.
(2) 3-Phospho-D-glycerate => 3-Phospho-D-glyceroyl phosphate. ATP + 3-Phospho-D-glycerate <=> ADP + 3-Phospho-D-glyceroyl phosphate (R01512, EC 2.7.2.3). Catalysed by phosphoglycerate kinase: AQ610_15130.
(3) 3-Phospho-D-glyceroyl phosphate => D-Glyceraldehyde 3-phosphate. D-Glyceraldehyde 3-phosphate + Orthophosphate + NAD+ <=> 3-Phospho-D-glyceroyl phosphate + NADH + H+ (R01061, EC 1.2.1.12). Catalysed by glyceraldehyde 3-phosphate dehydrogenase (phosphorylating): gapA (AQ610_03150).
(4) D-Glyceraldehyde 3-phosphate <=> Glycerone phosphate (R01015, EC 5.3.1.1). Catalysed by triosephosphate isomerase (TIM): AQ610_13120.
(5) D-Glyceraldehyde 3-phosphate + Glycerone phosphate => D-Fructose 1,6-bisphosphate. D-Fructose 1,6-bisphosphate <=> Glycerone phosphate + D-Glyceraldehyde 3-phosphate (R01068, EC 4.1.2.13). Catalysed by fructose-bisphosphate aldolase, class II: AQ610_15120, AQ610_18825.
(6) D-Fructose 1,6-bisphosphate => D-Fructose 6-phosphate. D-Fructose 1,6-bisphosphate + H2O <=> D-Fructose 6-phosphate + Orthophosphate (R00762, EC 3.1.3.11). Catalysed by fructose-1,6-bisphosphatase I: AQ610_05185.
(7) D-Fructose 6-phosphate + D-Glyceraldehyde 3-phosphate <=> D-Erythrose 4-phosphate + D-Xylulose 5-phosphate (R01067, EC 2.2.1.1). Catalysed by transketolase: AQ610_03145, AQ610_18820.
(8) D-Erythrose 4-phosphate + Glycerone phosphate => Sedoheptulose 1,7-bisphosphate. Sedoheptulose 1,7-bisphosphate <=> Glycerone phosphate + D-Erythrose 4-phosphate (R01829, EC 4.1.2.13). Catalysed by fructose-bisphosphate aldolase, class II: AQ610_15120, AQ610_18825.
(9) From the product of step 7: D-Erythrose 4-phosphate + D-Fructose 6-phosphate => Sedoheptulose 7-phosphate + D-Glyceraldehyde 3-phosphate. Sedoheptulose 7-phosphate + D-Glyceraldehyde 3-phosphate <=> D-Erythrose 4-phosphate + D-Fructose 6-phosphate (R08575, EC 2.2.1.2). Catalysed by transaldolase: AQ610_13625.
(10) From the product of step 8: Sedoheptulose 1,7-bisphosphate => Sedoheptulose 7-phosphate. Reaction R01845. No gene is listed for this step.
(11) Sedoheptulose 7-phosphate + D-Glyceraldehyde 3-phosphate <=> D-Ribose 5-phosphate + D-Xylulose 5-phosphate (R01641, EC 2.2.1.1). Catalysed by transketolase: AQ610_03145, AQ610_18820.
(12) D-Ribose 5-phosphate <=> D-Ribulose 5-phosphate (R01056, EC 5.3.1.6). Catalysed by ribose 5-phosphate isomerase A: AQ610_10470; ribose 5-phosphate isomerase B: AQ610_18800, AQ610_20920.
(13) From the product of step 11: D-Xylulose 5-phosphate => D-Ribulose 5-phosphate. D-Ribulose 5-phosphate <=> D-Xylulose 5-phosphate (R01529, EC 5.1.3.1). Catalysed by ribulose-phosphate 3-epimerase: AQ610_02490.
(14) D-Ribulose 5-phosphate => D-Ribulose 1,5-bisphosphate. Reaction R01523. No gene is listed for this step.

## Further reactions
  (S)-Malate <=> Pyruvate + CO2. (S)-Malate + NADP+ <=> Pyruvate + CO2 + NADPH + H+ (R00216, EC 1.1.1.40). Catalysed by malate dehydrogenase (oxaloacetate-decarboxylating)(NADP+): AQ610_01350, AQ610_03115.

## Compounds on the reference map, across all species
H2O; CO2; Pyruvate; Oxaloacetate; L-Alanine; L-Aspartate; Phosphoenolpyruvate; D-Fructose 6-phosphate; Glycerone phosphate; D-Ribose 5-phosphate; D-Glyceraldehyde 3-phosphate; (S)-Malate; 3-Phospho-D-glycerate; D-Ribulose 5-phosphate; D-Xylulose 5-phosphate; 3-Phospho-D-glyceroyl phosphate; D-Erythrose 4-phosphate; D-Fructose 1,6-bisphosphate; Sedoheptulose 1,7-bisphosphate; D-Ribulose 1,5-bisphosphate; Sedoheptulose 7-phosphate

## Modules complete in this genome
  CAM (Crassulacean acid metabolism), dark (M00168)

## Related pathways
  Glycolysis / Gluconeogenesis; Phenylalanine, tyrosine and tryptophan biosynthesis; Glyoxylate and dicarboxylate metabolism; Other carbon fixation pathways
